Vitamin B6 metabolism in Helicobacter pylori GAM246Ai
Subsystem of AGORA2 Helicobacter pylori GAM246Ai, a genome-scale metabolic model of Helicobacter pylori GAM246Ai, version 2.01. It holds 12 reactions and 13 genes.
Reactions are grouped by the subsystem they have in other AGORA2 strains.

reaction | equation | compartment | EC | gene rule | PMID
E4PD: Erythrose 4-phosphate dehydrogenase | D-Erythrose 4-phosphate + H2O + NAD+ ⇌ 4-Phospho-D-erythronate + 2 H+ + NADH | cytoplasm | 1.2.1.72 | 1159037.3.1184.peg or 1159037.3.1601.peg | -
PERD: Erythronate 4-phosphate (4per) dehydrogenase | 4-Phospho-D-erythronate + NAD+ ⇌ H+ + NADH + 2-Oxo-3-hydroxy-4-phosphobutanoate | cytoplasm | 1.1.1.290 | 1159037.3.1163_4.peg or 1159037.3.517_4.peg | -
OHPBAT: O-Phospho-4-hydroxy-L-threonine:2-oxoglutarate aminotransferase | L-glutamate + 2-Oxo-3-hydroxy-4-phosphobutanoate ⇌ 2-Oxoglutarate + O-Phospho-4-hydroxy-L-threonine | cytoplasm | 2.6.1.52 | 1159037.3.1005.peg | -
4HTHRS: 4-Hydroxy-L-threonine synthase | H2O + O-Phospho-4-hydroxy-L-threonine → 4-Hydroxy-L-threonine + phosphate | cytoplasm | 4.2.3.1 | HMPREF1409_RS09155 or WP_001947722.1 | -
PHTHRDH: NAD-dependent threonine 4-phosphate dehydrogenase | NAD+ + O-Phospho-4-hydroxy-L-threonine ⇌ 2-Amino-3-oxo-4-phosphonooxybutyrate + H+ + NADH | cytoplasm | 1.1.1.262 | 1159037.3.1283_6.peg | -
AMOPBHL: 4-hydroxythreonine-4-phosphate dehydrogenase | 2-Amino-3-oxo-4-phosphonooxybutyrate + H+ → 3-Amino-2-oxopropyl phosphate + CO2 | cytoplasm | 1.1.1.262 | WP_001074995.1 or HMPREF1409_RS05910 | -
PDX5PSYN: pyridoxine 5-phosphate synthase | 3-Amino-2-oxopropyl phosphate + 1-deoxy-D-xylulose 5-phosphate → 2 H2O + H+ + Pyridoxine 5-phosphate + phosphate | cytoplasm | 2.6.99.2 | 1159037.3.1282.peg | -
POTOR: 4-(phosphonooxy)threonine:NAD oxidoreductase | NAD+ + O-Phospho-4-hydroxy-L-threonine ⇌ 3-Amino-2-oxopropyl phosphate + CO2 + NADH | cytoplasm | - | WP_001074995.1 or HMPREF1409_RS05910 | -
PYDAMK: Pyridoxamine Kinase | ATP + Pyridoxamine → ADP + H+ + Pyridoxamine 5-phosphate | cytoplasm | 2.7.1.35 | WP_000261672.1 or HMPREF1409_RS07690 | -
PYDXNK: Pyridoxine Kinase | ATP + Pyridoxine → ADP + H+ + Pyridoxine 5-phosphate | cytoplasm | 2.7.1.35 | HMPREF1409_RS07690 or WP_000261672.1 | -
r0389i: Pyridoxine:Oxygen Oxidoreductase (Deaminating) irreversible | O2 + Pyridoxine → Hydrogen peroxide + Pyridoxal | cytoplasm | - | - | -
PYDXK: Pyridoxal Kinase | ATP + Pyridoxal → ADP + H+ + Pyridoxal 5-phosphate | cytoplasm | 2.7.1.35 | WP_000261672.1 or HMPREF1409_RS07690 | -

Genes: HMPREF1409_RS09155, WP_001947722.1, WP_001074995.1, HMPREF1409_RS05910, 1159037.3.1184.peg, 1159037.3.1601.peg, 1159037.3.1005.peg, 1159037.3.1282.peg, 1159037.3.1163_4.peg, 1159037.3.517_4.peg, 1159037.3.1283_6.peg, WP_000261672.1, HMPREF1409_RS07690